reduced_model_S34 (LewisLabUCSD/iCHO3K): C5-BRANCHED DIBASIC ACID METABOLISM
Organism: an organism or community that the file does not name
6 reactions and 4 genes.

1. Itaconate--CoA ligase (GDP-forming), mitochondrial (ITCOAL1m), EC 6.2.1.4
   coenzyme a + gtp c10h12n5o14p3 + itaconate c5h4o4 ⇌ phosphate + gdp c10h12n5o11p2 + itaconyl coa c26h35n7o19p3s  (mitochondrion)
   Genes: Suclg1 and Suclg2

2. L-Citramalyl-CoA hydro-lyase, mitochondrial (CITMCOAHm), EC 4.2.1.56
   h2o + itaconyl coa c26h35n7o19p3s ⇌ (3s)-citramalyl-coa(5-); 2-hydroxy-2-methyl-butanedioyl - coa  (mitochondrion)
   Genes: Clybl

3. L-Citramalyl-CoA pyruvate-lyase (CITMCOALm), EC 4.1.3.25
   (3s)-citramalyl-coa(5-); 2-hydroxy-2-methyl-butanedioyl - coa → pyruvate + acetyl-coa  (mitochondrion)
   Genes: Clybl

4. Itaconate--CoA ligase (ADP-forming), mitochondrial (ITCOALm), EC 6.2.1.5
   coenzyme a + atp c10h12n5o13p3 + itaconate c5h4o4 ⇌ adp c10h12n5o10p2 + phosphate + itaconyl coa c26h35n7o19p3s  (mitochondrion)
   Genes: Suclg1 and Sucla2

5. mesaconate--CoA ligase (ADP-forming), mitochondrial (MECOALm)
   coenzyme a + atp c10h12n5o13p3 + mesaconate;(e)-2-methyl-2-butenedioic acid ⇌ adp c10h12n5o10p2 + phosphate + mesaconyl-coa  (mitochondrion)
   Genes: Suclg1 and Sucla2

6. mesaconate--CoA ligase (GDP-forming) (MECOAS1m)
   coenzyme a + gtp c10h12n5o14p3 + mesaconate;(e)-2-methyl-2-butenedioic acid ⇌ phosphate + gdp c10h12n5o11p2 + mesaconyl-coa  (mitochondrion)
   Genes: Suclg1 and Suclg2